Monobactam biosynthesis - Bacillus cereus Q1
KEGG pathway bcq00261
Organism: Bacillus cereus Q1 (Prokaryotes > Bacteria > Bacilli > Bacillus)
Derived from the reference map by orthology, which does not show that the pathway is active here.
Class: Metabolism > Biosynthesis of other secondary metabolites

Monobactams are beta-lactam antibiotics containing a monocyclic beta-lactam nucleus, which is structurally different from penicillin and cephalosporin core structures with another fused ring. This diagram shows biosynthesis of nocardicin A, a naturally occurring monobactam, via the pentapeptide formed by condensation of L-4-hydroxyphenylglycine (L-pHPG), L-arginine and L-serine. Other naturally occurring monobactams are also shown but the biosynthetic pathway is not yet fully characterized. Sulfazecin and other 3-aminomonobactamic acid derivatives are derived from serine or threonine, and tabtoxinine-beta-lactam is a phytotoxin. Aztreonam, a synthetic monobactam originally isolated as SQ 26,180 from Chromobacterium violaceum, is the first clinically used monobactam.

Reactions:
  L-4-Hydroxyphenylglycine + L-Arginine + L-Serine => Nocardicin G. 5 ATP + 3 L-4-Hydroxyphenylglycine + L-Arginine + L-Serine + H2O <=> 5 AMP + 5 Diphosphate + Nocardicin G + L-4-Hydroxyphenylglycyl-L-arginine (R10880). Catalysed by MbtH protein: mbtH (BCQ_2299).
  L-Aspartate => 4-Phospho-L-aspartate. ATP + L-Aspartate <=> ADP + 4-Phospho-L-aspartate (R00480, EC 2.7.2.4). Catalysed by aspartate kinase: dapG (BCQ_1820), dapG (BCQ_3585).
  Sulfate => Adenylyl sulfate. ATP + Sulfate <=> Diphosphate + Adenylyl sulfate (R00529, EC 2.7.7.4). Catalysed by sulfate adenylyltransferase: sat (BCQ_1495).
  Pyruvate + L-Aspartate 4-semialdehyde => (2S,4S)-4-Hydroxy-2,3,4,5-tetrahydrodipicolinate. L-Aspartate 4-semialdehyde + Pyruvate <=> (2S,4S)-4-Hydroxy-2,3,4,5-tetrahydrodipicolinate + H2O (R10147, EC 4.3.3.7). Catalysed by 4-hydroxy-tetrahydrodipicolinate synthase: dapA (BCQ_2671), dapA (BCQ_3584).
  (2S,4S)-4-Hydroxy-2,3,4,5-tetrahydrodipicolinate => 2,3,4,5-Tetrahydrodipicolinate. 2,3,4,5-Tetrahydrodipicolinate + NAD+ + H2O <=> (2S,4S)-4-Hydroxy-2,3,4,5-tetrahydrodipicolinate + NADH + H+ (R04198, EC 1.17.1.8). Catalysed by 4-hydroxy-tetrahydrodipicolinate reductase: dapB (BCQ_1602).
  (2S,4S)-4-Hydroxy-2,3,4,5-tetrahydrodipicolinate => 2,3,4,5-Tetrahydrodipicolinate. 2,3,4,5-Tetrahydrodipicolinate + NADP+ + H2O <=> (2S,4S)-4-Hydroxy-2,3,4,5-tetrahydrodipicolinate + NADPH + H+ (R04199, EC 1.17.1.8). Catalysed by 4-hydroxy-tetrahydrodipicolinate reductase: dapB.

Other genes on the map:
  asd (BCQ_2355): aspartate-semialdehyde dehydrogenase [K00133; EC 1.2.1.11]
  asd (BCQ_3586): aspartate-semialdehyde dehydrogenase [K00133; EC 1.2.1.11]
